One subsystem of LPL_RA8 (Devlin-Moyer/macaw), a genome-scale metabolic model of Lactiplantibacillus plantarum WCFS1: 4 reactions and 4 genes.

1. cystathionine beta-lyase;L-cystathione beta-lyase;cystathionine-beta-lyase
   L-cystathionine -> 2-aminoprop-2-enoate + L-homocysteine + H+  (system)
   Genes: lp_3517

2. methionine synthase;cobalamin-independent methionine synthase;5-methyltetrahydropteroyltriglutamate:homocysteine S-methyltransferase;homocysteine methyltransferase;cobalamin-independent homocysteine transmethylase, EC 2.1.1.14
   N5-methyltetrahydropteroyl tri-L-glutamate + L-homocysteine <-> tetrahydropteroyl tri-L-glutamate + L-methionine  (system)
   Genes: lp_1375

3. homocysteine S-methyltransferase;S-methylmethionine homocysteine methyltransferase;S-methylmethionine:homocysteine S-methyltransferase, EC 2.1.1.10
   S-methyl-L-methionine + L-homocysteine -> 2 L-methionine + H+  (system)
   Genes: lp_1298

4. homoserine kinase, EC 2.7.1.39
   ATP + L-homoserine -> ADP + O-phospho-L-homoserine + H+  (system)
   Genes: lp_0572

Subsystem: L-methionine biosynthesis II